AGORA2 Mycobacterium avium subsp paratuberculosis S5: N-glycan degradation
Organism: Mycobacterium avium subsp paratuberculosis S5
3 reactions and 3 genes.
Reactions are grouped by the subsystem they have in other AGORA2 strains.

1. Acylneuraminyl hydrolase (ANH)
   N-acetylneuraminate + GT1b <=> GQ1 + H2O  (cytoplasm)
   Genes: D522_RS19175 or WP_003879141.1

2. Acylneuraminyl hydrolase (ANMNLH)
   N-acetylneuraminate + D-galactosyl-N-acylsphingosine + H+ <=> N-Acetylneuraminyl-Galactosylceramide + H2O  (cytoplasm)
   Genes: WP_003879141.1 or D522_RS19175

3. beta-L-galactose-1-phosphate phosphohydrolase (BGALPPH)
   D-galactopyranose 1-phosphate + H2O <=> L-Galactose + phosphate  (cytoplasm)
   Genes: WP_003879019.1